Pathway: Biosynthesis of amino acids - Candidatus Koribacter versatilis
KEGG pathway aba01230
Organism: Candidatus Koribacter versatilis (Prokaryotes > Bacteria > Acidobacteriota > Korobacter)
Projected from a reference pathway through KEGG orthologs, so not all of it need apply to this organism.
Class: Pathway map

Valine/isoleucine biosynthesis, pyruvate => valine / 2-oxobutanoate => isoleucine (module M00019, complete in this genome):
(1) Pyruvate => (S)-2-Acetolactate. (S)-2-Acetolactate + CO2 <=> 2 Pyruvate (R00226, EC 2.2.1.6). Catalysed by acetolactate synthase I/II/III large subunit: Acid345_2843, Acid345_3108; acetolactate synthase I/III small subunit: Acid345_3107.
(2) (S)-2-Acetolactate <=> 3-Hydroxy-3-methyl-2-oxobutanoic acid (R05071, EC 1.1.1.86). Catalysed by ketol-acid reductoisomerase: Acid345_3106.
(3) 3-Hydroxy-3-methyl-2-oxobutanoic acid => (R)-2,3-Dihydroxy-3-methylbutanoate. (R)-2,3-Dihydroxy-3-methylbutanoate + NADP+ <=> 3-Hydroxy-3-methyl-2-oxobutanoic acid + NADPH + H+ (R04440, EC 1.1.1.86). Catalysed by ketol-acid reductoisomerase: Acid345_3106.
Alternative to steps 2-3: (S)-2-Acetolactate => (R)-2,3-Dihydroxy-3-methylbutanoate. (R)-2,3-Dihydroxy-3-methylbutanoate + NADP+ <=> (S)-2-Acetolactate + NADPH + H+ (R04439, EC 1.1.1.86). Catalysed by ketol-acid reductoisomerase: Acid345_3106.
(4) (R)-2,3-Dihydroxy-3-methylbutanoate => 3-Methyl-2-oxobutanoic acid. (R)-2,3-Dihydroxy-3-methylbutanoate <=> 3-Methyl-2-oxobutanoic acid + H2O (R04441, EC 4.2.1.9). Catalysed by dihydroxy-acid dehydratase: Acid345_3109.
(5) 3-Methyl-2-oxobutanoic acid <=> L-Valine. L-Valine + 2-Oxoglutarate <=> 3-Methyl-2-oxobutanoic acid + L-Glutamate (R01214, EC 2.6.1.42). Catalysed by branched-chain amino acid aminotransferase: Acid345_0712.
(6) New starting compound: 2-Oxobutanoate => (S)-2-Aceto-2-hydroxybutanoate. Pyruvate + 2-Oxobutanoate <=> (S)-2-Aceto-2-hydroxybutanoate + CO2 (R08648, EC 2.2.1.6). Catalysed by acetolactate synthase I/II/III large subunit: Acid345_2843, Acid345_3108; acetolactate synthase I/III small subunit: Acid345_3107.
(7) (S)-2-Aceto-2-hydroxybutanoate <=> (R)-3-Hydroxy-3-methyl-2-oxopentanoate (R05069, EC 1.1.1.86). Catalysed by ketol-acid reductoisomerase: Acid345_3106.
(8) (R)-3-Hydroxy-3-methyl-2-oxopentanoate => (R)-2,3-Dihydroxy-3-methylpentanoate. (R)-2,3-Dihydroxy-3-methylpentanoate + NADP+ <=> (R)-3-Hydroxy-3-methyl-2-oxopentanoate + NADPH + H+ (R05068, EC 1.1.1.86). Catalysed by ketol-acid reductoisomerase: Acid345_3106.
(9) (R)-2,3-Dihydroxy-3-methylpentanoate => (S)-3-Methyl-2-oxopentanoic acid. (R)-2,3-Dihydroxy-3-methylpentanoate <=> (S)-3-Methyl-2-oxopentanoic acid + H2O (R05070, EC 4.2.1.9). Catalysed by dihydroxy-acid dehydratase: Acid345_3109.
(10) (S)-3-Methyl-2-oxopentanoic acid <=> L-Isoleucine. L-Isoleucine + 2-Oxoglutarate <=> (S)-3-Methyl-2-oxopentanoic acid + L-Glutamate (R02199, EC 2.6.1.42). Catalysed by branched-chain amino acid aminotransferase: Acid345_0712.

Methionine biosynthesis, aspartate => homoserine => methionine (module M00017, complete in this genome):
(1) L-Aspartate => 4-Phospho-L-aspartate. ATP + L-Aspartate <=> ADP + 4-Phospho-L-aspartate (R00480, EC 2.7.2.4). Catalysed by aspartate kinase: Acid345_1482, Acid345_2491.
(2) 4-Phospho-L-aspartate => L-Aspartate 4-semialdehyde. L-Aspartate 4-semialdehyde + Orthophosphate + NADP+ <=> 4-Phospho-L-aspartate + NADPH + H+ (R02291, EC 1.2.1.11). Catalysed by aspartate-semialdehyde dehydrogenase: Acid345_2358, Acid345_2490.
(3) L-Aspartate 4-semialdehyde => L-Homoserine. L-Homoserine + NAD+ <=> L-Aspartate 4-semialdehyde + NADH + H+ (R01773, EC 1.1.1.3). Catalysed by homoserine dehydrogenase: Acid345_1481, Acid345_4165. Alternatively: L-Homoserine + NADP+ <=> L-Aspartate 4-semialdehyde + NADPH + H+ (R01775, EC 1.1.1.3). Catalysed by homoserine dehydrogenase: Acid345_1481, Acid345_4165.
(4) L-Homoserine => O-Succinyl-L-homoserine. Succinyl-CoA + L-Homoserine <=> CoA + O-Succinyl-L-homoserine (R01777, EC 2.3.1.46). Catalysed by homoserine O-acetyltransferase/O-succinyltransferase: Acid345_2278, Acid345_4498.
(5) O-Succinyl-L-homoserine => L-Cystathionine. O-Succinyl-L-homoserine + L-Cysteine <=> L-Cystathionine + Succinate (R03260, EC 2.5.1.48). Catalysed by cystathionine gamma-synthase: Acid345_1913.
(6) From the product of step 3: L-Homoserine => O-Phospho-L-homoserine. ATP + L-Homoserine <=> ADP + O-Phospho-L-homoserine (R01771, EC 2.7.1.39). Catalysed by homoserine kinase: Acid345_1479.
(7) O-Phospho-L-homoserine => L-Cystathionine. Reaction R13363. No gene is listed for this step.
(8) L-Cystathionine => L-Homocysteine. L-Cystathionine + H2O <=> L-Homocysteine + Ammonia + Pyruvate (R01286, EC 4.4.1.13). Catalysed by cysteine-S-conjugate beta-lyase: Acid345_1980, Acid345_1982, Acid345_2499.
(9) L-Homocysteine => L-Methionine. 5-Methyltetrahydrofolate + L-Homocysteine <=> Tetrahydrofolate + L-Methionine (R00946, EC 2.1.1.13). Catalysed by 5-methyltetrahydrofolate--homocysteine methyltransferase: Acid345_1847, Acid345_1848; methionine synthase / methylenetetrahydrofolate reductase (NADH): Acid345_3426.

Shikimate pathway, phosphoenolpyruvate + erythrose-4P => chorismate (module M00022, complete in this genome):
(1) Phosphoenolpyruvate + D-Erythrose 4-phosphate => 2-Dehydro-3-deoxy-D-arabino-heptonate 7-phosphate. Phosphoenolpyruvate + D-Erythrose 4-phosphate + H2O <=> 2-Dehydro-3-deoxy-D-arabino-heptonate 7-phosphate + Orthophosphate (R01826, EC 2.5.1.54). Catalysed by 3-deoxy-7-phosphoheptulonate synthase: Acid345_0281; 3-deoxy-7-phosphoheptulonate synthase: Acid345_1883, Acid345_3110.
(2) 2-Dehydro-3-deoxy-D-arabino-heptonate 7-phosphate => 3-Dehydroquinate. 2-Dehydro-3-deoxy-D-arabino-heptonate 7-phosphate <=> 3-Dehydroquinate + Orthophosphate (R03083, EC 4.2.3.4). Catalysed by 3-dehydroquinate synthase: Acid345_2249.
(3) 3-Dehydroquinate => 3-Dehydroshikimate. 3-Dehydroquinate <=> 3-Dehydroshikimate + H2O (R03084, EC 4.2.1.10). Catalysed by 3-dehydroquinate dehydratase / shikimate dehydrogenase: Acid345_4110.
(4) 3-Dehydroshikimate => Shikimate. Shikimate + NADP+ <=> 3-Dehydroshikimate + NADPH + H+ (R02413, EC 1.1.1.25). Catalysed by 3-dehydroquinate dehydratase / shikimate dehydrogenase: Acid345_4110.
(5) Shikimate => Shikimate 3-phosphate. ATP + Shikimate <=> ADP + Shikimate 3-phosphate (R02412, EC 2.7.1.71). Catalysed by shikimate kinase: Acid345_2488.
(6) Shikimate 3-phosphate => 5-O-(1-Carboxyvinyl)-3-phosphoshikimate. Phosphoenolpyruvate + Shikimate 3-phosphate <=> Orthophosphate + 5-O-(1-Carboxyvinyl)-3-phosphoshikimate (R03460, EC 2.5.1.19). Catalysed by 3-phosphoshikimate 1-carboxyvinyltransferase: Acid345_3614.
(7) 5-O-(1-Carboxyvinyl)-3-phosphoshikimate => Chorismate. 5-O-(1-Carboxyvinyl)-3-phosphoshikimate <=> Chorismate + Orthophosphate (R01714, EC 4.2.3.5). Catalysed by chorismate synthase: Acid345_4288.

Tryptophan biosynthesis, chorismate => tryptophan (module M00023, complete in this genome):
(1) Chorismate => Anthranilate. Chorismate + Ammonia <=> Anthranilate + Pyruvate + H2O (R00985, EC 4.1.3.27). Catalysed by anthranilate synthase component I: Acid345_4120; anthranilate synthase component II: Acid345_4125. Alternatively: Chorismate + L-Glutamine <=> Anthranilate + Pyruvate + L-Glutamate (R00986, EC 4.1.3.27). Catalysed by anthranilate synthase component I: Acid345_4120; anthranilate synthase component II: Acid345_4125.
(2) Anthranilate => N-(5-Phospho-D-ribosyl)anthranilate. N-(5-Phospho-D-ribosyl)anthranilate + Diphosphate <=> Anthranilate + 5-Phospho-alpha-D-ribose 1-diphosphate (R01073, EC 2.4.2.18). Catalysed by anthranilate phosphoribosyltransferase: Acid345_3885.
(3) N-(5-Phospho-D-ribosyl)anthranilate <=> 1-(2-Carboxyphenylamino)-1-deoxy-D-ribulose 5-phosphate (R03509, EC 5.3.1.24). Catalysed by phosphoribosylanthranilate isomerase: Acid345_1157.
(4) 1-(2-Carboxyphenylamino)-1-deoxy-D-ribulose 5-phosphate => Indoleglycerol phosphate. 1-(2-Carboxyphenylamino)-1-deoxy-D-ribulose 5-phosphate <=> Indoleglycerol phosphate + CO2 + H2O (R03508, EC 4.1.1.48). Catalysed by indole-3-glycerol phosphate synthase: Acid345_1156.
(5) Indoleglycerol phosphate => L-Tryptophan. L-Serine + Indoleglycerol phosphate <=> L-Tryptophan + D-Glyceraldehyde 3-phosphate + H2O (R02722, EC 4.2.1.20). Catalysed by tryptophan synthase alpha chain: Acid345_1160; tryptophan synthase beta chain: Acid345_1158.

Glycolysis, core module involving three-carbon compounds (module M00002, complete in this genome):
(1) Glycerone phosphate <=> D-Glyceraldehyde 3-phosphate. D-Glyceraldehyde 3-phosphate <=> Glycerone phosphate (R01015, EC 5.3.1.1). Catalysed by triosephosphate isomerase (TIM): Acid345_2544.
(2) D-Glyceraldehyde 3-phosphate <=> 3-Phospho-D-glyceroyl phosphate. D-Glyceraldehyde 3-phosphate + Orthophosphate + NAD+ <=> 3-Phospho-D-glyceroyl phosphate + NADH + H+ (R01061, EC 1.2.1.12). Catalysed by glyceraldehyde 3-phosphate dehydrogenase (phosphorylating): Acid345_2541.
(3) 3-Phospho-D-glyceroyl phosphate <=> 3-Phospho-D-glycerate. ATP + 3-Phospho-D-glycerate <=> ADP + 3-Phospho-D-glyceroyl phosphate (R01512, EC 2.7.2.3). Catalysed by phosphoglycerate kinase: Acid345_2542.
(4) 3-Phospho-D-glycerate <=> 2-Phospho-D-glycerate. 2-Phospho-D-glycerate <=> 3-Phospho-D-glycerate (R01518, EC 5.4.2.12). Catalysed by 2,3-bisphosphoglycerate-independent phosphoglycerate mutase: Acid345_1073.
(5) 2-Phospho-D-glycerate <=> Phosphoenolpyruvate. 2-Phospho-D-glycerate <=> Phosphoenolpyruvate + H2O (R00658, EC 4.2.1.11). Catalysed by enolase 1/2/3: Acid345_1070.
(6) Phosphoenolpyruvate => Pyruvate. ATP + Pyruvate <=> ADP + Phosphoenolpyruvate (R00200, EC 2.7.1.40). Catalysed by pyruvate kinase: Acid345_4085, Acid345_4669.

Ornithine biosynthesis, glutamate => ornithine (module M00028, complete in this genome):
(1) L-Glutamate => N-Acetyl-L-glutamate. Acetyl-CoA + L-Glutamate <=> CoA + N-Acetyl-L-glutamate (R00259, EC 2.3.1.1). Catalysed by amino-acid N-acetyltransferase: Acid345_4156.
(2) N-Acetyl-L-glutamate => N-Acetyl-L-glutamate 5-phosphate. ATP + N-Acetyl-L-glutamate <=> ADP + N-Acetyl-L-glutamate 5-phosphate (R02649, EC 2.7.2.8). Catalysed by acetylglutamate kinase: Acid345_4160.
(3) N-Acetyl-L-glutamate 5-phosphate => N-Acetyl-L-glutamate 5-semialdehyde. N-Acetyl-L-glutamate 5-semialdehyde + Orthophosphate + NADP+ <=> N-Acetyl-L-glutamate 5-phosphate + NADPH + H+ (R03443, EC 1.2.1.38). Catalysed by N-acetyl-gamma-glutamyl-phosphate reductase: Acid345_4161.
(4) N-Acetyl-L-glutamate 5-semialdehyde => N-Acetylornithine. N-Acetylornithine + 2-Oxoglutarate <=> N-Acetyl-L-glutamate 5-semialdehyde + L-Glutamate (R02283, EC 2.6.1.11). Catalysed by acetylornithine/N-succinyldiaminopimelate aminotransferase: Acid345_0626.
(5) N-Acetylornithine => L-Ornithine. N-Acetylornithine + H2O <=> Acetate + L-Ornithine (R00669, EC 3.5.1.16). Catalysed by acetylornithine deacetylase: Acid345_1040.

Pentose phosphate pathway, non-oxidative phase, fructose-6P => ribose-5P (module M00007, complete in this genome):
(1) D-Fructose 6-phosphate + D-Glyceraldehyde 3-phosphate <=> D-Erythrose 4-phosphate + D-Xylulose 5-phosphate (R01067, EC 2.2.1.1). Catalysed by transketolase: Acid345_2237, Acid345_2808.
(2) D-Erythrose 4-phosphate + D-Fructose 6-phosphate <=> Sedoheptulose 7-phosphate + D-Glyceraldehyde 3-phosphate. Sedoheptulose 7-phosphate + D-Glyceraldehyde 3-phosphate <=> D-Erythrose 4-phosphate + D-Fructose 6-phosphate (R08575, EC 2.2.1.2). Catalysed by transaldolase: Acid345_3708; transaldolase / glucose-6-phosphate isomerase: Acid345_2810.
(3) Sedoheptulose 7-phosphate + D-Glyceraldehyde 3-phosphate <=> D-Ribose 5-phosphate + D-Xylulose 5-phosphate (R01641, EC 2.2.1.1). Catalysed by transketolase: Acid345_2237, Acid345_2808.
(4) D-Xylulose 5-phosphate <=> D-Ribulose 5-phosphate. D-Ribulose 5-phosphate <=> D-Xylulose 5-phosphate (R01529, EC 5.1.3.1). Catalysed by ribulose-phosphate 3-epimerase: Acid345_0074.
(5) D-Ribulose 5-phosphate <=> D-Ribose 5-phosphate. D-Ribose 5-phosphate <=> D-Ribulose 5-phosphate (R01056, EC 5.3.1.6). Catalysed by ribose 5-phosphate isomerase B: Acid345_1263, Acid345_2809.

Citrate cycle, first carbon oxidation, oxaloacetate => 2-oxoglutarate (module M00010, complete in this genome):
(1) Oxaloacetate + Acetyl-CoA => Citrate. Citrate + CoA <=> Acetyl-CoA + H2O + Oxaloacetate (R00351, EC 2.3.3.1). Catalysed by citrate synthase: Acid345_2276.
(2) Citrate => Isocitrate. Citrate <=> cis-Aconitate + H2O (R01325, EC 4.2.1.3). Catalysed by aconitate hydratase: Acid345_0224. Then: Isocitrate <=> cis-Aconitate + H2O (R01900, EC 4.2.1.3). Catalysed by aconitate hydratase: Acid345_0224. Alternatively: Citrate <=> Isocitrate (R01324, EC 4.2.1.3). Catalysed by aconitate hydratase: Acid345_0224.
(3) Isocitrate => 2-Oxoglutarate. Isocitrate + NADP+ <=> Oxalosuccinate + NADPH + H+ (R01899, EC 1.1.1.42). Catalysed by isocitrate dehydrogenase: Acid345_1950. Then: Oxalosuccinate <=> 2-Oxoglutarate + CO2 (R00268, EC 1.1.1.42). Catalysed by isocitrate dehydrogenase: Acid345_1950. Alternatively: Isocitrate + NADP+ <=> 2-Oxoglutarate + CO2 + NADPH + H+ (R00267, EC 1.1.1.42). Catalysed by isocitrate dehydrogenase: Acid345_1950. Alternatively: Isocitrate + NAD+ <=> 2-Oxoglutarate + CO2 + NADH + H+ (R00709, EC 1.1.1.41). Catalysed by isocitrate dehydrogenase (NAD+): Acid345_2964, Acid345_4042.

Proline biosynthesis, glutamate => proline (module M00015, complete in this genome):
(1) L-Glutamate => L-Glutamyl 5-phosphate. ATP + L-Glutamate <=> ADP + L-Glutamyl 5-phosphate (R00239, EC 2.7.2.11). Catalysed by glutamate 5-kinase: Acid345_1267.
(2) L-Glutamyl 5-phosphate => L-Glutamate 5-semialdehyde. L-Glutamate 5-semialdehyde + Orthophosphate + NADP+ <=> L-Glutamyl 5-phosphate + NADPH + H+ (R03313, EC 1.2.1.41). Catalysed by glutamate-5-semialdehyde dehydrogenase: Acid345_1268.
(3) L-Glutamate 5-semialdehyde => (S)-1-Pyrroline-5-carboxylate. L-Glutamate 5-semialdehyde <=> (S)-1-Pyrroline-5-carboxylate + H2O (R03314). Non-enzymatic.
(4) (S)-1-Pyrroline-5-carboxylate => L-Proline. L-Proline + NADP+ <=> (S)-1-Pyrroline-5-carboxylate + NADPH + H+ (R01251, EC 1.5.1.2). Catalysed by pyrroline-5-carboxylate reductase: Acid345_1478.

Arginine biosynthesis, ornithine => arginine (module M00844, complete in this genome):
(1) Carbamoyl phosphate + L-Ornithine => L-Citrulline. Carbamoyl phosphate + L-Ornithine <=> Orthophosphate + L-Citrulline (R01398, EC 2.1.3.3). Catalysed by ornithine carbamoyltransferase: Acid345_1819, Acid345_4159.
(2) L-Citrulline + L-Aspartate => N-(L-Arginino)succinate. ATP + L-Citrulline + L-Aspartate <=> AMP + Diphosphate + N-(L-Arginino)succinate (R01954, EC 6.3.4.5). Catalysed by argininosuccinate synthase: Acid345_4158.
(3) N-(L-Arginino)succinate => L-Arginine + Fumarate. N-(L-Arginino)succinate <=> Fumarate + L-Arginine (R01086, EC 4.3.2.1). Catalysed by argininosuccinate lyase: Acid345_4157.

Cysteine biosynthesis, serine => cysteine (module M00021, complete in this genome):
(1) L-Serine => O-Acetyl-L-serine. L-Serine + Acetyl-CoA <=> O-Acetyl-L-serine + CoA (R00586, EC 2.3.1.30). Catalysed by serine O-acetyltransferase: Acid345_2097.
(2) O-Acetyl-L-serine + Hydrogen sulfide => L-Cysteine. O-Acetyl-L-serine + Hydrogen sulfide <=> L-Cysteine + Acetate (R00897, EC 2.5.1.47). Catalysed by cysteine synthase: Acid345_2096, Acid345_2500.

Lysine biosynthesis, succinyl-DAP pathway, aspartate => lysine (module M00016, partly present):
(1) L-Aspartate => 4-Phospho-L-aspartate. Reaction R00480 (Acid345_1482, Acid345_2491), as in step 1 of module M00017.
(2) 4-Phospho-L-aspartate => L-Aspartate 4-semialdehyde. Reaction R02291 (Acid345_2358, Acid345_2490), as in step 2 of module M00017.
(3) L-Aspartate 4-semialdehyde => (2S,4S)-4-Hydroxy-2,3,4,5-tetrahydrodipicolinate. L-Aspartate 4-semialdehyde + Pyruvate <=> (2S,4S)-4-Hydroxy-2,3,4,5-tetrahydrodipicolinate + H2O (R10147, EC 4.3.3.7). Catalysed by 4-hydroxy-tetrahydrodipicolinate synthase: Acid345_2493.
(4) (2S,4S)-4-Hydroxy-2,3,4,5-tetrahydrodipicolinate => 2,3,4,5-Tetrahydrodipicolinate. 2,3,4,5-Tetrahydrodipicolinate + NAD+ + H2O <=> (2S,4S)-4-Hydroxy-2,3,4,5-tetrahydrodipicolinate + NADH + H+ (R04198, EC 1.17.1.8). Catalysed by 4-hydroxy-tetrahydrodipicolinate reductase: Acid345_2492. Alternatively: 2,3,4,5-Tetrahydrodipicolinate + NADP+ + H2O <=> (2S,4S)-4-Hydroxy-2,3,4,5-tetrahydrodipicolinate + NADPH + H+ (R04199, EC 1.17.1.8). Catalysed by 4-hydroxy-tetrahydrodipicolinate reductase: Acid345_2492.
(5) 2,3,4,5-Tetrahydrodipicolinate => N-Succinyl-2-L-amino-6-oxoheptanedioate. Succinyl-CoA + 2,3,4,5-Tetrahydrodipicolinate + H2O <=> CoA + N-Succinyl-2-L-amino-6-oxoheptanedioate (R04365, EC 2.3.1.117). Catalysed by 2,3,4,5-tetrahydropyridine-2,6-dicarboxylate N-succinyltransferase: Acid345_2087.
(6) N-Succinyl-2-L-amino-6-oxoheptanedioate => N-Succinyl-LL-2,6-diaminoheptanedioate. N-Succinyl-LL-2,6-diaminoheptanedioate + 2-Oxoglutarate <=> N-Succinyl-2-L-amino-6-oxoheptanedioate + L-Glutamate (R04475, EC 2.6.1.17). Catalysed by acetylornithine/N-succinyldiaminopimelate aminotransferase: Acid345_0626.
(7) N-Succinyl-LL-2,6-diaminoheptanedioate => LL-2,6-Diaminoheptanedioate. Reaction R02734. No gene is listed for this step.
(8) LL-2,6-Diaminoheptanedioate <=> meso-2,6-Diaminoheptanedioate (R02735, EC 5.1.1.7). Catalysed by diaminopimelate epimerase: Acid345_2622.
(9) meso-2,6-Diaminoheptanedioate => L-Lysine. meso-2,6-Diaminoheptanedioate <=> L-Lysine + CO2 (R00451, EC 4.1.1.20). Catalysed by diaminopimelate decarboxylase: Acid345_3440.

Histidine biosynthesis, PRPP => histidine (module M00026, partly present):
(1) 5-Phospho-alpha-D-ribose 1-diphosphate => 1-(5-Phospho-D-ribosyl)-ATP. 1-(5-Phospho-D-ribosyl)-ATP + Diphosphate <=> ATP + 5-Phospho-alpha-D-ribose 1-diphosphate (R01071, EC 2.4.2.17). Catalysed by ATP phosphoribosyltransferase: Acid345_3682.
(2) 1-(5-Phospho-D-ribosyl)-ATP => Phosphoribosyl-AMP. Reaction R04035. No gene is listed for this step.
(3) Phosphoribosyl-AMP => 5-(5-Phospho-D-ribosylaminoformimino)-1-(5-phosphoribosyl)-imidazole-4-carboxamide. Phosphoribosyl-AMP + H2O <=> 5-(5-Phospho-D-ribosylaminoformimino)-1-(5-phosphoribosyl)-imidazole-4-carboxamide (R04037, EC 3.5.4.19). Catalysed by phosphoribosyl-AMP cyclohydrolase: Acid345_3681.
(4) 5-(5-Phospho-D-ribosylaminoformimino)-1-(5-phosphoribosyl)-imidazole-4-carboxamide <=> N-(5'-Phospho-D-1'-ribulosylformimino)-5-amino-1-(5''-phospho-D-ribosyl)-4-imidazolecarboxamide (R04640, EC 5.3.1.16). Catalysed by phosphoribosylformimino-5-aminoimidazole carboxamide ribotide isomerase: Acid345_3688.
(5) N-(5'-Phospho-D-1'-ribulosylformimino)-5-amino-1-(5''-phospho-D-ribosyl)-4-imidazolecarboxamide => D-erythro-1-(Imidazol-4-yl)glycerol 3-phosphate. N-(5'-Phospho-D-1'-ribulosylformimino)-5-amino-1-(5''-phospho-D-ribosyl)-4-imidazolecarboxamide + L-Glutamine <=> D-erythro-1-(Imidazol-4-yl)glycerol 3-phosphate + 1-(5'-Phosphoribosyl)-5-amino-4-imidazolecarboxamide + L-Glutamate (R04558, EC 4.3.2.10). Catalysed by imidazole glycerol-phosphate synthase subunit HisF: Acid345_3687; imidazole glycerol-phosphate synthase subunit HisH: Acid345_3686.
(6) D-erythro-1-(Imidazol-4-yl)glycerol 3-phosphate => 3-(Imidazol-4-yl)-2-oxopropyl phosphate. D-erythro-1-(Imidazol-4-yl)glycerol 3-phosphate <=> 3-(Imidazol-4-yl)-2-oxopropyl phosphate + H2O (R03457, EC 4.2.1.19). Catalysed by imidazoleglycerol-phosphate dehydratase: Acid345_3685.
(7) 3-(Imidazol-4-yl)-2-oxopropyl phosphate => L-Histidinol phosphate. L-Histidinol phosphate + 2-Oxoglutarate <=> 3-(Imidazol-4-yl)-2-oxopropyl phosphate + L-Glutamate (R03243, EC 2.6.1.9). Catalysed by histidinol-phosphate aminotransferase: Acid345_3031, Acid345_3684, Acid345_3864.
(8) L-Histidinol phosphate => L-Histidinol. Reaction R03013. No gene is listed for this step.
(9) L-Histidinol => L-Histidinal. L-Histidinol + NAD+ <=> L-Histidinal + NADH + H+ (R03012, EC 1.1.1.23). Catalysed by histidinol dehydrogenase: Acid345_3683.
(10) L-Histidinal => L-Histidine. L-Histidinal + H2O + NAD+ <=> L-Histidine + NADH + H+ (R01163, EC 1.1.1.23). Catalysed by histidinol dehydrogenase: Acid345_3683.

Phenylalanine biosynthesis, chorismate => phenylpyruvate => phenylalanine (module M00024, partly present):
(1) Chorismate <=> Prephenate (R01715, EC 5.4.99.5). Catalysed by chorismate mutase: Acid345_1161.
(2) Prephenate => Phenylpyruvate. Prephenate <=> Phenylpyruvate + H2O + CO2 (R01373, EC 4.2.1.51). Catalysed by prephenate dehydratase: Acid345_2043.
(3) Phenylpyruvate => L-Phenylalanine. L-Phenylalanine + 2-Oxoglutarate <=> Phenylpyruvate + L-Glutamate (R00694, EC 2.6.1.1, 2.6.1.9). Catalysed by aspartate aminotransferase: Acid345_0568; histidinol-phosphate aminotransferase: Acid345_3031, Acid345_3684, Acid345_3864.

Tyrosine biosynthesis, chorismate => HPP => tyrosine (module M00025, partly present):
(1) Chorismate => Prephenate. Reaction R01715 (Acid345_1161), as in step 1 of module M00024.
(2) Prephenate => 3-(4-Hydroxyphenyl)pyruvate. Prephenate + NAD+ <=> 3-(4-Hydroxyphenyl)pyruvate + CO2 + NADH + H+ (R01728, EC 1.3.1.12). Catalysed by prephenate dehydrogenase: Acid345_1162.
(3) 3-(4-Hydroxyphenyl)pyruvate => L-Tyrosine. L-Tyrosine + 2-Oxoglutarate <=> 3-(4-Hydroxyphenyl)pyruvate + L-Glutamate (R00734, EC 2.6.1.1, 2.6.1.9). Catalysed by aspartate aminotransferase: Acid345_0568; histidinol-phosphate aminotransferase: Acid345_3031, Acid345_3684, Acid345_3864.

Isoleucine biosynthesis, pyruvate => 2-oxobutanoate (module M00535, partly present):
(1) Pyruvate => (R)-2-Methylmalate. Reaction R07399. No gene is listed for this step.
(2) (R)-2-Methylmalate => 2-Methylmaleate. (R)-2-Methylmalate <=> 2-Methylmaleate + H2O (R03896, EC 4.2.1.35). Catalysed by 3-isopropylmalate/(R)-2-methylmalate dehydratase large subunit: Acid345_2916; 3-isopropylmalate/(R)-2-methylmalate dehydratase small subunit: Acid345_2915.
(3) 2-Methylmaleate => D-erythro-3-Methylmalate. 2-Methylmaleate + H2O <=> D-erythro-3-Methylmalate (R03898, EC 4.2.1.35). Catalysed by 3-isopropylmalate/(R)-2-methylmalate dehydratase large subunit: Acid345_2916; 3-isopropylmalate/(R)-2-methylmalate dehydratase small subunit: Acid345_2915.
(4) D-erythro-3-Methylmalate => 2-Oxobutanoate. 2-Oxobutanoate + CO2 + NADH + H+ <=> D-erythro-3-Methylmalate + NAD+ (R00994, EC 1.1.1.85). Catalysed by 3-isopropylmalate dehydrogenase: Acid345_2917.

Serine biosynthesis, glycerate-3P => serine (module M00020, partly present):
(1) 3-Phospho-D-glycerate <=> 3-Phosphonooxypyruvate. 3-Phospho-D-glycerate + NAD+ <=> 3-Phosphonooxypyruvate + NADH + H+ (R01513, EC 1.1.1.95). Catalysed by D-3-phosphoglycerate dehydrogenase / 2-oxoglutarate reductase: Acid345_0115.
(2) 3-Phosphonooxypyruvate <=> O-Phospho-L-serine. Reaction R04173. No gene is listed for this step.
(3) O-Phospho-L-serine => L-Serine. O-Phospho-L-serine + H2O <=> L-Serine + Orthophosphate (R00582, EC 3.1.3.3). Catalysed by phosphoserine phosphatase: Acid345_2803.

Formaldehyde assimilation, ribulose monophosphate pathway (module M00345, partly present):
(1) D-Ribulose 5-phosphate + Formaldehyde <=> D-arabino-Hex-3-ulose 6-phosphate. Reaction R05338. No gene is listed for this step.
(2) D-arabino-Hex-3-ulose 6-phosphate <=> D-Fructose 6-phosphate. Reaction R05339. No gene is listed for this step.
(3) D-Fructose 6-phosphate <=> D-Fructose 1,6-bisphosphate. ATP + D-Fructose 6-phosphate <=> ADP + D-Fructose 1,6-bisphosphate (R00756, EC 2.7.1.11). Catalysed by 6-phosphofructokinase 1: Acid345_3032; ATP-dependent phosphofructokinase / diphosphate-dependent phosphofructokinase: Acid345_1623, Acid345_4086.
(4) D-Fructose 1,6-bisphosphate <=> D-Glyceraldehyde 3-phosphate. D-Fructose 1,6-bisphosphate <=> Glycerone phosphate + D-Glyceraldehyde 3-phosphate (R01068, EC 4.1.2.13). Catalysed by fructose-bisphosphate aldolase, class II: Acid345_1613.

Further reactions:
N-Acetyl-L-citrulline => L-Citrulline. N-Acetyl-L-citrulline + H2O <=> Acetate + L-Citrulline (R09107, EC 3.5.1.16). Catalysed by acetylornithine deacetylase: Acid345_1040.
L-Threonine => 2-Oxobutanoate. L-Threonine <=> 2-Oxobutanoate + Ammonia (R00996, EC 4.3.1.19). Catalysed by threonine dehydratase: Acid345_0688, Acid345_2084.
L-Methionine => S-Adenosyl-L-methionine. Orthophosphate + Diphosphate + S-Adenosyl-L-methionine <=> ATP + L-Methionine + H2O (R00177, EC 2.5.1.6). Catalysed by S-adenosylmethionine synthetase: Acid345_3661, Acid345_4566.
S-Adenosyl-L-homocysteine => S-Ribosyl-L-homocysteine. S-Adenosyl-L-homocysteine + H2O <=> S-Ribosyl-L-homocysteine + Adenine (R00194, EC 3.2.2.9). Catalysed by adenosylhomocysteine nucleosidase: Acid345_1742.
L-Cystathionine => L-Cysteine. L-Cystathionine + H2O <=> L-Cysteine + Ammonia + 2-Oxobutanoate (R01001, EC 4.4.1.1). Catalysed by cystathionine gamma-lyase: Acid345_1981.
L-Arginine => L-Ornithine + Urea. L-Arginine + H2O <=> L-Ornithine + Urea (R00551, EC 3.5.3.1). Catalysed by arginase: Acid345_2118, Acid345_4596.
(Z)-But-1-ene-1,2,4-tricarboxylate => Homoisocitrate. Homoisocitrate <=> (Z)-But-1-ene-1,2,4-tricarboxylate + H2O (R04371, EC 4.2.1.36). Catalysed by homoaconitate hydratase: Acid345_2965.
O-Phospho-L-homoserine => L-Threonine. O-Phospho-L-homoserine + H2O <=> L-Threonine + Orthophosphate (R01466, EC 4.2.3.1). Catalysed by threonine synthase: Acid345_1480, Acid345_4034.
L-Arogenate => L-Phenylalanine. L-Arogenate <=> L-Phenylalanine + H2O + CO2 (R00691, EC 4.2.1.51). Catalysed by prephenate dehydratase: Acid345_2043.
D-Ribose 5-phosphate => 5-Phospho-alpha-D-ribose 1-diphosphate. ATP + D-Ribose 5-phosphate <=> AMP + 5-Phospho-alpha-D-ribose 1-diphosphate (R01049, EC 2.7.6.1). Catalysed by ribose-phosphate pyrophosphokinase: Acid345_4540.
3-Methyl-2-oxobutanoic acid => alpha-Isopropylmalate. alpha-Isopropylmalate + CoA <=> Acetyl-CoA + 3-Methyl-2-oxobutanoic acid + H2O (R01213, EC 2.3.3.13). Catalysed by 2-isopropylmalate synthase: Acid345_2918.
alpha-Isopropylmalate => (2R,3S)-3-Isopropylmalate. (2R,3S)-3-Isopropylmalate <=> alpha-Isopropylmalate (R10170, EC 4.2.1.33). Catalysed by 3-isopropylmalate/(R)-2-methylmalate dehydratase large subunit: Acid345_2916; 3-isopropylmalate/(R)-2-methylmalate dehydratase small subunit: Acid345_2915.
(2R,3S)-3-Isopropylmalate => 4-Methyl-2-oxopentanoate. (2R,3S)-3-Isopropylmalate + NAD+ <=> 4-Methyl-2-oxopentanoate + CO2 + NADH + H+ (R10052, EC 1.1.1.85). Catalysed by 3-isopropylmalate dehydrogenase: Acid345_2917.
L-Aspartate <=> Oxaloacetate. L-Aspartate + 2-Oxoglutarate <=> Oxaloacetate + L-Glutamate (R00355, EC 2.6.1.1). Catalysed by aspartate aminotransferase: Acid345_0568.
L-Aspartate => L-Asparagine. ATP + L-Aspartate + Ammonia <=> AMP + Diphosphate + L-Asparagine (R00483, EC 6.3.1.1). Catalysed by aspartate--ammonia ligase: Acid345_0576.
L-Glutamate => L-Glutamine. ATP + L-Glutamate + Ammonia <=> ADP + Orthophosphate + L-Glutamine (R00253, EC 6.3.1.2). Catalysed by glutamine synthetase: Acid345_0166, Acid345_3142.
L-Glutamine => L-Glutamate. 2 L-Glutamate + NADP+ <=> L-Glutamine + 2-Oxoglutarate + NADPH + H+ (R00114, EC 1.4.1.13). Catalysed by glutamate synthase (NADPH) small chain: Acid345_2796, Acid345_3679.
L-Threonine <=> Glycine. L-Threonine <=> Glycine + Acetaldehyde (R00751, EC 4.1.2.48). Catalysed by threonine aldolase: Acid345_2367.
Glycine <=> L-Serine. 5,10-Methylenetetrahydrofolate + Glycine + H2O <=> Tetrahydrofolate + L-Serine (R00945, EC 2.1.2.1). Catalysed by glycine hydroxymethyltransferase: Acid345_1264.
L-Serine => Pyruvate. L-Serine <=> Pyruvate + Ammonia (R00220, EC 4.3.1.17, 4.3.1.19). Catalysed by L-serine dehydratase: Acid345_0897; threonine dehydratase: Acid345_0688, Acid345_2084.
2-Oxoglutarate <=> L-Glutamate. L-Alanine + 2-Oxoglutarate <=> Pyruvate + L-Glutamate (R00258, EC 2.6.1.2). Catalysed by alanine-synthesizing transaminase: Acid345_1458, Acid345_2288.
(S)-1-Pyrroline-5-carboxylate => L-Proline. L-Proline + NAD+ <=> (S)-1-Pyrroline-5-carboxylate + NADH + H+ (R01248, EC 1.5.1.2). Catalysed by pyrroline-5-carboxylate reductase: Acid345_1478.
O-Phospho-L-serine => L-Cysteine. O-Phospho-L-serine + Hydrogen sulfide <=> L-Cysteine + Orthophosphate (R07274, EC 2.5.1.47). Catalysed by cysteine synthase: Acid345_2096, Acid345_2500.
L-Phenylalanine => L-Tyrosine. Tetrahydrobiopterin + L-Phenylalanine + Oxygen <=> Dihydrobiopterin + L-Tyrosine + H2O (R01795, EC 1.14.16.1). Catalysed by phenylalanine-4-hydroxylase: Acid345_1076.
L-Histidinol => L-Histidine. L-Histidinol + 2 NAD+ + H2O <=> L-Histidine + 2 NADH + 2 H+ (R01158, EC 1.1.1.23). Catalysed by histidinol dehydrogenase: Acid345_3683.
L-Leucine <=> 4-Methyl-2-oxopentanoate. L-Leucine + 2-Oxoglutarate <=> 4-Methyl-2-oxopentanoate + L-Glutamate (R01090, EC 2.6.1.42). Catalysed by branched-chain amino acid aminotransferase: Acid345_0712.

Modules complete in this genome:
Valine/isoleucine biosynthesis, pyruvate => valine / 2-oxobutanoate => isoleucine (M00019)
Cysteine biosynthesis, serine => cysteine (M00021)
Shikimate pathway, phosphoenolpyruvate + erythrose-4P => chorismate (M00022)
Tryptophan biosynthesis, chorismate => tryptophan (M00023)
Ornithine biosynthesis, glutamate => ornithine (M00028)
Citrate cycle, first carbon oxidation, oxaloacetate => 2-oxoglutarate (M00010)
Glycolysis, core module involving three-carbon compounds (M00002)
PRPP biosynthesis, ribose-5P => PRPP (M00005)
Pentose phosphate pathway, non-oxidative phase, fructose-6P => ribose-5P (M00007)
Proline biosynthesis, glutamate => proline (M00015)
Methionine biosynthesis, aspartate => homoserine => methionine (M00017)
Threonine biosynthesis, aspartate => homoserine => threonine (M00018)
Isoleucine biosynthesis, threonine => 2-oxobutanoate => isoleucine (M00570)
Leucine biosynthesis, 2-oxoisovalerate => 2-oxoisocaproate (M00432)
Arginine biosynthesis, ornithine => arginine (M00844)
